Isoquinoline alkaloid biosynthesis in Thioalkalimicrobium cyclicum (strain DSM 14477 / JCM 11371 / ALM1)
Subsystem of Path2Models BMID000000141408, a genome-scale metabolic model of Thioalkalimicrobium cyclicum (strain DSM 14477 / JCM 11371 / ALM1). It holds 2 reactions and 3 genes.
The model assigns no subsystems; reactions are grouped by the KEGG pathway of their KEGG reaction, so a group may be only a fragment of its pathway. Arrows are two-way because the pipeline did not curate directions.

1. L-tyrosine:2-oxoglutarate aminotransferase, EC 2.6.1.1, 2.6.1.5, 2.6.1.57, 2.6.1.9
   2-oxoglutarate + L-tyrosine zwitterion <-> 3-(4-hydroxyphenyl)pyruvate + L-glutamate  (intracellular)
   Genes: Thicy_1437 or Thicy_0480 or Thicy_0817
   KEGG R00734

2. L-Tyrosine:oxygen oxidoreductase (deaminating), EC 1.4.3.2
   H(+) + H2O + dioxygen + L-tyrosine zwitterion <-> H(+) + NH4(+) + 3-(4-hydroxyphenyl)pyruvate + hydrogen peroxide  (intracellular)
   Genes: Thicy_0480 or Thicy_0817 or Thicy_1437
   KEGG R00729